A KEGG organism pathway
Organism: Jeotgalibacillus sp. 10bf12
Genes are placed on KEGG's reference pathway by orthology. The organism may not use every step.
Only part of this genome's gene assignments is listed here.

Reactions:
* 3-(Imidazol-4-yl)-2-oxopropyl phosphate <=> L-Histidinol phosphate. L-Histidinol phosphate + 2-Oxoglutarate <=> 3-(Imidazol-4-yl)-2-oxopropyl phosphate + L-Glutamate (R03243, EC 2.6.1.9). Catalysed by histidinol-phosphate aminotransferase: hisC (DH10bf12_13440).
* L-Glutamyl-tRNA(Glu) <=> (S)-4-Amino-5-oxopentanoate. L-Glutamyl-tRNA(Glu) + NADPH + H+ <=> (S)-4-Amino-5-oxopentanoate + tRNA(Glu) + NADP+ (R04109, EC 1.2.1.70). Catalysed by glutamyl-tRNA reductase: hemA (DH10bf12_15080).
* Glycine <=> Ammonia. Glycine + Tetrahydrofolate + NAD+ <=> 5,10-Methylenetetrahydrofolate + Ammonia + CO2 + NADH + H+ (R01221, EC 1.4.1.27). Catalysed by dihydrolipoyl dehydrogenase: lpdA (DH10bf12_11220), lpdA (DH10bf12_13930); glycine cleavage system T protein (aminomethyltransferase): gcvT (DH10bf12_14130).
* 6,7-Dimethyl-8-(D-ribityl)lumazine <=> Riboflavin. 2 6,7-Dimethyl-8-(D-ribityl)lumazine <=> Riboflavin + 5-Amino-6-(1-D-ribitylamino)uracil (R00066, EC 2.5.1.9). Catalysed by riboflavin synthase: ribE (DH10bf12_12990).
* L-Methionine <=> S-Adenosyl-L-methionine. Orthophosphate + Diphosphate + S-Adenosyl-L-methionine <=> ATP + L-Methionine + H2O (R00177, EC 2.5.1.6). Catalysed by S-adenosylmethionine synthetase: metK (DH10bf12_16100).
* (2S,4S)-4-Hydroxy-2,3,4,5-tetrahydrodipicolinate <=> 2,3,4,5-Tetrahydrodipicolinate. 2,3,4,5-Tetrahydrodipicolinate + NAD+ + H2O <=> (2S,4S)-4-Hydroxy-2,3,4,5-tetrahydrodipicolinate + NADH + H+ (R04198, EC 1.17.1.8). Catalysed by 4-hydroxy-tetrahydrodipicolinate reductase: dapB (DH10bf12_13370).
* (2S,4S)-4-Hydroxy-2,3,4,5-tetrahydrodipicolinate <=> 2,3,4,5-Tetrahydrodipicolinate. 2,3,4,5-Tetrahydrodipicolinate + NADP+ + H2O <=> (2S,4S)-4-Hydroxy-2,3,4,5-tetrahydrodipicolinate + NADPH + H+ (R04199, EC 1.17.1.8). Catalysed by 4-hydroxy-tetrahydrodipicolinate reductase: dapB.
* 2-Dehydro-3-deoxy-D-arabino-heptonate 7-phosphate <=> 3-Dehydroquinate. 2-Dehydro-3-deoxy-D-arabino-heptonate 7-phosphate <=> 3-Dehydroquinate + Orthophosphate (R03083, EC 4.2.3.4). Catalysed by 3-dehydroquinate synthase: aroB (DH10bf12_13450).
* Phenylpyruvate <=> L-Phenylalanine. L-Phenylalanine + 2-Oxoglutarate <=> Phenylpyruvate + L-Glutamate (R00694, EC 2.6.1.9). Catalysed by histidinol-phosphate aminotransferase: hisC.
* Acetate <=> Acetyl-CoA. ATP + Acetate + CoA <=> AMP + Diphosphate + Acetyl-CoA (R00235, EC 6.2.1.1). Catalysed by acetyl-CoA synthetase: mbcS (DH10bf12_06725), acsA (DH10bf12_15810).
* Pyruvate <=> Phosphoenolpyruvate. ATP + Pyruvate <=> ADP + Phosphoenolpyruvate (R00200, EC 2.7.1.40). Catalysed by pyruvate kinase: pyk (DH10bf12_15560).
* Pyruvate <=> Acetyl-CoA. Pyruvate + CoA + NAD+ <=> Acetyl-CoA + CO2 + NADH + H+ (R00209, EC 1.2.1.104). Catalysed by dihydrolipoyl dehydrogenase: lpdA.
* L-Tyrosine <=> 3-(4-Hydroxyphenyl)pyruvate. L-Tyrosine + 2-Oxoglutarate <=> 3-(4-Hydroxyphenyl)pyruvate + L-Glutamate (R00734, EC 2.6.1.9). Catalysed by histidinol-phosphate aminotransferase: hisC.
* Menaquinone <=> Menaquinol. Menaquinone + H+ + NADH <=> Menaquinol + NAD+ (R02964, EC 1.6.5.2). Catalysed by NAD(P)H dehydrogenase (quinone): wrbA (DH10bf12_10010).
* Phylloquinol <=> Phylloquinone. Phylloquinone + NADH + H+ <=> Phylloquinol + NAD+ (R03816, EC 1.6.5.2). Catalysed by NAD(P)H dehydrogenase (quinone): wrbA.
* 2-Oxoglutarate <=> Succinyl-CoA. 2-Oxoglutarate + CoA + NAD+ <=> Succinyl-CoA + CO2 + NADH + H+ (R08549, EC 1.2.1.105). Catalysed by dihydrolipoyl dehydrogenase: lpdA.
* L-Cystathionine <=> L-Homocysteine. L-Cystathionine + H2O <=> L-Homocysteine + Ammonia + Pyruvate (R01286, EC 4.4.1.13). Catalysed by cysteine-S-conjugate beta-lyase: metC (DH10bf12_07350).
* L-Homocysteine <=> L-Methionine. S-Methyl-L-methionine + L-Homocysteine <=> 2 L-Methionine (R11063, EC 2.1.1.10). Catalysed by homocysteine S-methyltransferase: mmuM (DH10bf12_03445).
* D-Glyceraldehyde 3-phosphate <=> Glycerone phosphate (R01015, EC 5.3.1.1). Catalysed by triosephosphate isomerase (TIM): tpiA (DH10bf12_16915).
* 2-Oxoadipate <=> Glutaryl-CoA. 2-Oxoadipate + CoA + NAD+ <=> Glutaryl-CoA + CO2 + NADH + H+ (R01933, EC 1.2.1.-). Catalysed by dihydrolipoyl dehydrogenase: lpdA.
* (S)-Malate <=> Fumarate. (S)-Malate <=> Fumarate + H2O (R01082, EC 4.2.1.2). Catalysed by fumarate hydratase, class II: fumC (DH10bf12_10155).
* 6-Phospho-D-gluconate <=> D-Ribulose 5-phosphate. 6-Phospho-D-gluconate + NADP+ <=> D-Ribulose 5-phosphate + CO2 + NADPH + H+ (R01528, EC 1.1.1.44). Catalysed by 6-phosphogluconate dehydrogenase: gndA (DH10bf12_13840).
* 6-Phospho-D-gluconate <=> D-Ribulose 5-phosphate. 6-Phospho-D-gluconate + NAD+ <=> D-Ribulose 5-phosphate + CO2 + NADH + H+ (R10221, EC 1.1.1.343). Catalysed by 6-phosphogluconate dehydrogenase: gndA.
* Succinate <=> Succinyl-CoA. ATP + Succinate + CoA <=> ADP + Orthophosphate + Succinyl-CoA (R00405, EC 6.2.1.5). Catalysed by succinyl-CoA synthetase alpha subunit: sucD (DH10bf12_11925); succinyl-CoA synthetase beta subunit: sucC (DH10bf12_11920).
* Xanthosine 5'-phosphate <=> Xanthine. Xanthosine 5'-phosphate + Diphosphate <=> Xanthine + 5-Phospho-alpha-D-ribose 1-diphosphate (R02142, EC 2.4.2.8). Catalysed by hypoxanthine phosphoribosyltransferase: hpt (DH10bf12_04340).
* 5'-Phosphoribosyl-N-formylglycinamide <=> 2-(Formamido)-N1-(5'-phosphoribosyl)acetamidine. ATP + 5'-Phosphoribosyl-N-formylglycinamide + L-Glutamine + H2O <=> ADP + Orthophosphate + 2-(Formamido)-N1-(5'-phosphoribosyl)acetamidine + L-Glutamate (R04463, EC 6.3.5.3). Catalysed by phosphoribosylformylglycinamidine synthase subunit PurL: purL (DH10bf12_09125).
* 2-(Formamido)-N1-(5'-phosphoribosyl)acetamidine <=> Aminoimidazole ribotide. ATP + 2-(Formamido)-N1-(5'-phosphoribosyl)acetamidine <=> ADP + Orthophosphate + Aminoimidazole ribotide (R04208, EC 6.3.3.1). Catalysed by phosphoribosylformylglycinamidine cyclo-ligase: purM (DH10bf12_09135).
* Enzyme N6-(dihydrolipoyl)lysine + NAD+ <=> Enzyme N6-(lipoyl)lysine + NADH + H+ (R07618, EC 1.8.1.4). Catalysed by dihydrolipoyl dehydrogenase: lpdA.

The pathway described above: Biosynthesis of secondary metabolites - Jeotgalibacillus sp. 10bf12
KEGG pathway jeb01110
Class: Pathway map
